Metabolic pathways - Pseudomonas putida ND6 (part 4 of 9)
KEGG pathway ppi01100
Organism: Pseudomonas putida ND6 (Prokaryotes > Bacteria > other Gammaproteobacteria > Pseudomonas)
Projected from a reference pathway through KEGG orthologs, so not all of it need apply to this organism.

Molybdenum cofactor biosynthesis, GTP => molybdenum cofactor (module M00880, complete in this genome):
5) Adenylated molybdopterin <=> Molybdoenzyme molybdenum cofactor. Adenylated molybdopterin + Molybdate <=> Molybdoenzyme molybdenum cofactor + AMP + H2O (R09735, EC 2.10.1.1). Catalysed by molybdopterin molybdotransferase: YSA_01531.

Adenine ribonucleotide biosynthesis, IMP => ADP,ATP (module M00049, complete in this genome):
1) IMP <=> N6-(1,2-Dicarboxyethyl)-AMP. GTP + IMP + L-Aspartate <=> GDP + Orthophosphate + N6-(1,2-Dicarboxyethyl)-AMP (R01135, EC 6.3.4.4). Catalysed by adenylosuccinate synthase: YSA_03888.
2) N6-(1,2-Dicarboxyethyl)-AMP <=> AMP. N6-(1,2-Dicarboxyethyl)-AMP <=> Fumarate + AMP (R01083, EC 4.3.2.2). Catalysed by adenylosuccinate lyase: YSA_08737.
3) AMP <=> ADP. ATP + AMP <=> 2 ADP (R00127, EC 2.7.4.3). Catalysed by adenylate kinase: YSA_02638.
4) ADP <=> ATP. ATP + NDP <=> ADP + Nucleoside triphosphate (R00331, EC 2.7.4.6). Catalysed by nucleoside-diphosphate kinase: YSA_06783.

CMP-KDO biosynthesis, ribulose-5P => CMP-KDO (module M00063, complete in this genome):
1) D-Ribulose 5-phosphate <=> D-Arabinose 5-phosphate. D-Arabinose 5-phosphate <=> D-Ribulose 5-phosphate (R01530, EC 5.3.1.13). Catalysed by arabinose-5-phosphate isomerase: YSA_02150, YSA_07001.
2) D-Arabinose 5-phosphate <=> 3-Deoxy-D-manno-octulosonate 8-phosphate. 3-Deoxy-D-manno-octulosonate 8-phosphate + Orthophosphate <=> Phosphoenolpyruvate + D-Arabinose 5-phosphate + H2O (R03254, EC 2.5.1.55). Catalysed by 2-dehydro-3-deoxyphosphooctonate aldolase (KDO 8-P synthase): YSA_02147, YSA_02548.
3) 3-Deoxy-D-manno-octulosonate 8-phosphate <=> 3-Deoxy-D-manno-octulosonate. 3-Deoxy-D-manno-octulosonate 8-phosphate + H2O <=> 3-Deoxy-D-manno-octulosonate + Orthophosphate (R03350, EC 3.1.3.45). Catalysed by 3-deoxy-D-manno-octulosonate 8-phosphate phosphatase (KDO 8-P phosphatase): YSA_07000.
4) 3-Deoxy-D-manno-octulosonate <=> CMP-3-deoxy-D-manno-octulosonate. CTP + 3-Deoxy-D-manno-octulosonate <=> Diphosphate + CMP-3-deoxy-D-manno-octulosonate (R03351, EC 2.7.7.38). Catalysed by 3-deoxy-manno-octulosonate cytidylyltransferase (CMP-KDO synthetase): YSA_01930.

Entner-Doudoroff pathway, glucose-6P => glyceraldehyde-3P + pyruvate (module M00008, complete in this genome):
1) beta-D-Glucose 6-phosphate <=> D-Glucono-1,5-lactone 6-phosphate. Reaction R02736 (YSA_04938, YSA_07124, YSA_08703), as in step 1 of module M00004.
2) D-Glucono-1,5-lactone 6-phosphate <=> 6-Phospho-D-gluconate. Reaction R02035 (YSA_07125, YSA_01743), as in step 2 of module M00004.
3) 6-Phospho-D-gluconate <=> 2-Dehydro-3-deoxy-6-phospho-D-gluconate. 6-Phospho-D-gluconate <=> 2-Dehydro-3-deoxy-6-phospho-D-gluconate + H2O (R02036, EC 4.2.1.12). Catalysed by phosphogluconate dehydratase: YSA_07100.
4) 2-Dehydro-3-deoxy-6-phospho-D-gluconate <=> D-Glyceraldehyde 3-phosphate + Pyruvate (R05605, EC 4.1.2.14). Catalysed by 2-dehydro-3-deoxyphosphogluconate aldolase / (4S)-4-hydroxy-2-oxoglutarate aldolase: YSA_07127.

Assimilatory sulfate reduction, sulfate => H2S (module M00176, complete in this genome):
1) Sulfate <=> Adenylyl sulfate. ATP + Sulfate <=> Diphosphate + Adenylyl sulfate (R00529, EC 2.7.7.4). Catalysed by bifunctional enzyme CysN/CysC: YSA_03056; sulfate adenylyltransferase subunit 2: YSA_03057.
2) Adenylyl sulfate <=> 3'-Phosphoadenylyl sulfate. ATP + Adenylyl sulfate <=> ADP + 3'-Phosphoadenylyl sulfate (R00509, EC 2.7.1.25). Catalysed by bifunctional enzyme CysN/CysC: YSA_03056.
3) 3'-Phosphoadenylyl sulfate <=> Sulfite. Thioredoxin + 3'-Phosphoadenylyl sulfate <=> Thioredoxin disulfide + Sulfite + Adenosine 3',5'-bisphosphate (R02021, EC 1.8.4.8). Catalysed by phosphoadenosine phosphosulfate reductase: YSA_01171.
4) Sulfite <=> Hydrogen sulfide. Hydrogen sulfide + 3 NADP+ + 3 H2O <=> Sulfite + 3 NADPH + 3 H+ (R00858, EC 1.8.1.2). Catalysed by sulfite reductase (NADPH) flavoprotein alpha-component: YSA_02377, YSA_06804, YSA_10138; sulfite reductase (NADPH) hemoprotein beta-component: YSA_01088.

Glycine cleavage system (module M00621, complete in this genome):
1) Glycine + Lipoylprotein <=> [Protein]-S8-aminomethyldihydrolipoyllysine + CO2 (R03425, EC 1.4.4.2). Catalysed by glycine cleavage system P protein (glycine dehydrogenase): YSA_04514, YSA_07060.
2) [Protein]-S8-aminomethyldihydrolipoyllysine + Tetrahydrofolate <=> Dihydrolipoylprotein + 5,10-Methylenetetrahydrofolate + Ammonia (R04125, EC 2.1.2.10). Catalysed by glycine cleavage system T protein (aminomethyltransferase): YSA_04518, YSA_07056.
3) Dihydrolipoylprotein <=> Lipoylprotein. Dihydrolipoylprotein + NAD+ <=> Lipoylprotein + NADH + H+ (R03815, EC 1.8.1.4). Catalysed by dihydrolipoyl dehydrogenase: YSA_04970, YSA_07988, YSA_08443.
4) From the substrate of step 2: Glycine + Tetrahydrofolate <=> Ammonia + 5,10-Methylenetetrahydrofolate. Glycine + Tetrahydrofolate + NAD+ <=> 5,10-Methylenetetrahydrofolate + Ammonia + CO2 + NADH + H+ (R01221, EC 1.4.1.27). Catalysed by glycine cleavage system P protein (glycine dehydrogenase): YSA_04514, YSA_07060; dihydrolipoyl dehydrogenase: YSA_04970, YSA_07988, YSA_08443; glycine cleavage system T protein (aminomethyltransferase): YSA_04518, YSA_07056; glycine cleavage system H protein: YSA_04516, YSA_07061.

Catechol ortho-cleavage, catechol => 3-oxoadipate (module M00568, complete in this genome):
1) Catechol <=> cis,cis-Muconate. Catechol + Oxygen <=> cis,cis-Muconate (R00817, EC 1.13.11.1). Catalysed by catechol 1,2-dioxygenase: catA (ND015), YSA_09465, YSA_10654, YSA_10930.
2) cis,cis-Muconate <=> (S)-5-Oxo-2,5-dihydrofuran-2-acetate (R06989, EC 5.5.1.1). Catalysed by muconate cycloisomerase: YSA_09461, YSA_10925.
3) (S)-5-Oxo-2,5-dihydrofuran-2-acetate <=> 2-Oxo-2,3-dihydrofuran-5-acetate (R06990, EC 5.3.3.4). Catalysed by muconolactone D-isomerase: YSA_09463, YSA_10927, YSA_10964.
4) 2-Oxo-2,3-dihydrofuran-5-acetate <=> 3-Oxoadipate. 2-Oxo-2,3-dihydrofuran-5-acetate + H2O <=> 3-Oxoadipate (R02991, EC 3.1.1.24). Catalysed by 3-oxoadipate enol-lactonase: YSA_02899, YSA_07821, YSA_10980.

Leucine biosynthesis, 2-oxoisovalerate => 2-oxoisocaproate (module M00432, complete in this genome):
1) 3-Methyl-2-oxobutanoic acid + Acetyl-CoA <=> alpha-Isopropylmalate. alpha-Isopropylmalate + CoA <=> Acetyl-CoA + 3-Methyl-2-oxobutanoic acid + H2O (R01213, EC 2.3.3.13). Catalysed by 2-isopropylmalate synthase: YSA_07132.
2) alpha-Isopropylmalate => (2R,3S)-3-Isopropylmalate. alpha-Isopropylmalate <=> 2-Isopropylmaleate + H2O (R03968, EC 4.2.1.33). Catalysed by 3-isopropylmalate/(R)-2-methylmalate dehydratase large subunit: YSA_01854; 3-isopropylmalate/(R)-2-methylmalate dehydratase small subunit: YSA_01853. Then: (2R,3S)-3-Isopropylmalate <=> 2-Isopropylmaleate + H2O (R04001, EC 4.2.1.33). Catalysed by 3-isopropylmalate/(R)-2-methylmalate dehydratase large subunit: YSA_01854; 3-isopropylmalate/(R)-2-methylmalate dehydratase small subunit: YSA_01853.
3) (2R,3S)-3-Isopropylmalate <=> 4-Methyl-2-oxopentanoate. (2R,3S)-3-Isopropylmalate + NAD+ <=> (2S)-2-Isopropyl-3-oxosuccinate + NADH + H+ (R04426, EC 1.1.1.85). Catalysed by 3-isopropylmalate dehydrogenase: YSA_01850. Then: 4-Methyl-2-oxopentanoate + CO2 <=> (2S)-2-Isopropyl-3-oxosuccinate (R01652). Non-enzymatic.

Fatty acid biosynthesis, initiation (module M00082, complete in this genome):
1) Acetyl-CoA <=> Malonyl-CoA. ATP + Acetyl-CoA + HCO3- <=> ADP + Orthophosphate + Malonyl-CoA (R00742, EC 6.4.1.2). Catalysed by acetyl-CoA carboxylase, biotin carboxylase subunit: YSA_06143; acetyl-CoA carboxylase carboxyl transferase subunit alpha: YSA_02554; acetyl-CoA carboxylase carboxyl transferase subunit beta: YSA_01833; acetyl-CoA carboxylase biotin carboxyl carrier protein: YSA_06146.
2) Malonyl-CoA <=> Malonyl-[acyl-carrier protein]. Malonyl-CoA + Acyl-carrier protein <=> CoA + Malonyl-[acyl-carrier protein] (R01626, EC 2.3.1.39). Catalysed by [acyl-carrier-protein] S-malonyltransferase: YSA_01909.
3) From the substrate of step 1: Acetyl-CoA <=> Acetyl-[acyl-carrier protein]. Reaction R01624. No gene is listed for this step.
4) Acetyl-[acyl-carrier protein] + Malonyl-[acyl-carrier protein] <=> Acetoacetyl-[acp]. Reaction R04355 (YSA_08506, YSA_01903, YSA_09851, YSA_09852, YSA_11075), as in step 1 of module M00083.
* Alternative to steps 3-4: Acetyl-CoA + Malonyl-[acyl-carrier protein] <=> Acetoacetyl-[acp]. Acetyl-CoA + Malonyl-[acyl-carrier protein] <=> Acetoacetyl-[acp] + CoA + CO2 (R10707, EC 2.3.1.180). Catalysed by 3-oxoacyl-[acyl-carrier-protein] synthase III: YSA_08068.

dTDP-L-Rha biosynthesis, Glc-1P => dTDP-L-Rha (module M00793, complete in this genome):
1) D-Glucose 1-phosphate <=> dTDP-glucose. dTTP + D-Glucose 1-phosphate <=> Diphosphate + dTDP-glucose (R02328, EC 2.7.7.24). Catalysed by glucose-1-phosphate thymidylyltransferase: YSA_02201.
2) dTDP-glucose <=> dTDP-4-oxo-6-deoxy-D-glucose. dTDP-glucose <=> dTDP-4-oxo-6-deoxy-D-glucose + H2O (R06513, EC 4.2.1.46). Catalysed by dTDP-glucose 4,6-dehydratase: YSA_02198.
3) dTDP-4-oxo-6-deoxy-D-glucose <=> dTDP-4-dehydro-beta-L-rhamnose (R06514, EC 5.1.3.13). Catalysed by dTDP-4-dehydrorhamnose 3,5-epimerase: YSA_02203, YSA_05508.
4) dTDP-4-dehydro-beta-L-rhamnose <=> dTDP-L-rhamnose. dTDP-L-rhamnose + NADP+ <=> dTDP-4-dehydro-beta-L-rhamnose + NADPH + H+ (R02777, EC 1.1.1.133). Catalysed by dTDP-4-dehydrorhamnose reductase: YSA_02200, YSA_06024.

Lipoic acid biosynthesis, plants and bacteria, octanoyl-ACP => dihydrolipoyl-E2/H (module M00881, complete in this genome):
1) Octanoyl-[acp] <=> [Lipoyl-carrier protein E2]-N6-octanoyl-L-lysine. Octanoyl-[acp] + Lipoyl-carrier protein E2 <=> [Lipoyl-carrier protein E2]-N6-octanoyl-L-lysine + Acyl-carrier protein (R12427, EC 2.3.1.181). Catalysed by lipoyl(octanoyl) transferase: YSA_03712.
2) [Lipoyl-carrier protein E2]-N6-octanoyl-L-lysine <=> Enzyme N6-(dihydrolipoyl)lysine. [Lipoyl-carrier protein E2]-N6-octanoyl-L-lysine + [Fe-S] cluster scaffold protein carrying a [4Fe-4S]2+ cluster + 2 S-Adenosyl-L-methionine + 2 Reduced [2Fe-2S] ferredoxin + 8 H+ <=> Enzyme N6-(dihydrolipoyl)lysine + [Fe-S] cluster scaffold protein + 2 Hydrogen sulfide + 4 Fe2+ + 2 L-Methionine + 2 5'-Deoxyadenosine + 2 Oxidized [2Fe-2S] ferredoxin (R12423, EC 2.8.1.8). Catalysed by lipoyl synthase: YSA_03710.
3) From the substrate of step 1: Octanoyl-[acp] <=> [Glycine cleavage system H]-N6-octanoyl-L-lysine. Octanoyl-[acp] + Glycine cleavage system H <=> [Glycine cleavage system H]-N6-octanoyl-L-lysine + Acyl-carrier protein (R12428, EC 2.3.1.181). Catalysed by lipoyl(octanoyl) transferase: YSA_03712.
4) [Glycine cleavage system H]-N6-octanoyl-L-lysine <=> Dihydrolipoylprotein. [Glycine cleavage system H]-N6-octanoyl-L-lysine + [Fe-S] cluster scaffold protein carrying a [4Fe-4S]2+ cluster + 2 S-Adenosyl-L-methionine + 2 Reduced [2Fe-2S] ferredoxin + 8 H+ <=> Dihydrolipoylprotein + [Fe-S] cluster scaffold protein + 2 Hydrogen sulfide + 4 Fe2+ + 2 L-Methionine + 2 5'-Deoxyadenosine + 2 Oxidized [2Fe-2S] ferredoxin (R12424, EC 2.8.1.8). Catalysed by lipoyl synthase: YSA_03710.

Hydroxyproline degradation, trans-4-hydroxy-L-proline => 2-oxoglutarate (module M00948, complete in this genome):
1) Hydroxyproline <=> cis-4-Hydroxy-D-proline (R03296, EC 5.1.1.8). Catalysed by 4-hydroxyproline epimerase: YSA_07696.
2) cis-4-Hydroxy-D-proline <=> 1-Pyrroline-4-hydroxy-2-carboxylate. cis-4-Hydroxy-D-proline + Acceptor <=> 1-Pyrroline-4-hydroxy-2-carboxylate + Reduced acceptor (R11428, EC 1.5.99.-). Catalysed by D-hydroxyproline dehydrogenase: YSA_07692.
3) 1-Pyrroline-4-hydroxy-2-carboxylate <=> 2,5-Dioxopentanoate. 1-Pyrroline-4-hydroxy-2-carboxylate + H2O <=> 2,5-Dioxopentanoate + Ammonia (R02280, EC 3.5.4.22). Catalysed by 1-pyrroline-4-hydroxy-2-carboxylate deaminase: YSA_07694.
4) 2,5-Dioxopentanoate <=> 2-Oxoglutarate. 2,5-Dioxopentanoate + NADP+ + H2O <=> 2-Oxoglutarate + NADPH + H+ (R00264, EC 1.2.1.26, 1.2.1.3). Catalysed by aldehyde dehydrogenase (NAD+): YSA_09439; 2,5-dioxopentanoate dehydrogenase: YSA_00394, YSA_07693, YSA_09610.

Guanine ribonucleotide degradation, GMP => Urate (module M00959, complete in this genome):
1) GMP <=> Guanosine. GMP + H2O <=> Guanosine + Orthophosphate (R01227, EC 3.1.3.5, 3.1.3.-). Catalysed by 5'-nucleotidase: YSA_00512, YSA_02819; 5'/3'-nucleotidase: YSA_02531; GMP/IMP 5'-nucleotidase: YSA_05501.
2) Guanosine <=> Guanine. Guanosine + Orthophosphate <=> Guanine + alpha-D-Ribose 1-phosphate (R02147, EC 2.4.2.1). Catalysed by purine-nucleoside/S-methyl-5'-thioadenosine phosphorylase / adenosine deaminase: YSA_06294; purine/pyrimidine-nucleoside phosphorylase: YSA_08340.
3) Guanine <=> Xanthine. Guanine + H2O <=> Xanthine + Ammonia (R01676, EC 3.5.4.3). Catalysed by guanine deaminase: YSA_08278.
4) Xanthine <=> Urate. Reaction R02103 (YSA_11050, YSA_11048, YSA_08283, YSA_08281, YSA_11046), as in step 7 of module M00958.

Ectoine degradation, ectoine => aspartate (module M00919, complete in this genome):
1) Ectoine <=> N(alpha)-Acetyl-L-2,4-diaminobutyrate. Ectoine + H2O <=> N(alpha)-Acetyl-L-2,4-diaminobutyrate (R09800, EC 3.5.4.44). Catalysed by ectoine hydrolase: YSA_00599.
2) N(alpha)-Acetyl-L-2,4-diaminobutyrate <=> L-2,4-Diaminobutanoate. N(alpha)-Acetyl-L-2,4-diaminobutyrate + H2O <=> L-2,4-Diaminobutanoate + Acetate (R09801, EC 3.5.1.125). Catalysed by N2-acetyl-L-2,4-diaminobutanoate deacetylase: YSA_00597.
3) L-2,4-Diaminobutanoate <=> L-Aspartate 4-semialdehyde. L-Glutamate + L-Aspartate 4-semialdehyde <=> 2-Oxoglutarate + L-2,4-Diaminobutanoate (R06977, EC 2.6.1.76). Catalysed by diaminobutyrate-2-oxoglutarate transaminase: YSA_08391; L-2,4-diaminobutyrate transaminase: YSA_00591.
4) L-Aspartate 4-semialdehyde <=> L-Aspartate. L-Aspartate 4-semialdehyde + NAD+ + H2O <=> L-Aspartate + NADH + H+ (R09805, EC 1.2.1.-). Catalysed by aspartate-semialdehyde dehydrogenase: YSA_00594.

UDP-MurNAc biosynthesis, anhMurNAc => UDP-MurNAc (module M00996, complete in this genome):
1) 1,6-Anhydro-N-acetyl-beta-muramate <=> N-Acetylmuramic acid 6-phosphate. ATP + 1,6-Anhydro-N-acetyl-beta-muramate + H2O <=> ADP + N-Acetylmuramic acid 6-phosphate (R12755, EC 2.7.1.170). Catalysed by anhydro-N-acetylmuramic acid kinase: YSA_05874.
2) N-Acetylmuramic acid 6-phosphate <=> N-Acetylmuramate. N-Acetylmuramic acid 6-phosphate + H2O <=> N-Acetylmuramate + Orthophosphate (R11785, EC 3.1.3.105). Catalysed by N-acetyl-D-muramate 6-phosphate phosphatase: YSA_02249.
3) N-Acetylmuramate <=> N-Acetylmuramic acid alpha-1-phosphate. N-Acetylmuramate + ATP <=> N-Acetylmuramic acid alpha-1-phosphate + ADP (R11024, EC 2.7.1.221). Catalysed by N-acetylmuramate 1-kinase: YSA_05820.
4) N-Acetylmuramic acid alpha-1-phosphate <=> UDP-N-acetylmuramate. N-Acetylmuramic acid alpha-1-phosphate + UTP <=> UDP-N-acetylmuramate + Diphosphate (R11025, EC 2.7.7.99). Catalysed by N-acetyl-alpha-D-muramate 1-phosphate uridylyltransferase: YSA_05823.

Serine biosynthesis, glycerate-3P => serine (module M00020, complete in this genome):
1) 3-Phospho-D-glycerate <=> 3-Phosphonooxypyruvate. 3-Phospho-D-glycerate + NAD+ <=> 3-Phosphonooxypyruvate + NADH + H+ (R01513, EC 1.1.1.95). Catalysed by D-3-phosphoglycerate dehydrogenase / 2-oxoglutarate reductase: YSA_00509, YSA_04440.
2) 3-Phosphonooxypyruvate <=> O-Phospho-L-serine. O-Phospho-L-serine + 2-Oxoglutarate <=> 3-Phosphonooxypyruvate + L-Glutamate (R04173, EC 2.6.1.52). Catalysed by phosphoserine aminotransferase: YSA_02241.
3) O-Phospho-L-serine <=> L-Serine. O-Phospho-L-serine + H2O <=> L-Serine + Orthophosphate (R00582, EC 3.1.3.3). Catalysed by phosphoserine phosphatase: YSA_03927.

Phenylalanine biosynthesis, chorismate => phenylpyruvate => phenylalanine (module M00024, complete in this genome):
1) Chorismate <=> Prephenate (R01715, EC 5.4.99.5). Catalysed by chorismate mutase: YSA_04196; chorismate mutase / prephenate dehydratase: YSA_02238.
2) Prephenate <=> Phenylpyruvate. Prephenate <=> Phenylpyruvate + H2O + CO2 (R01373, EC 4.2.1.51). Catalysed by chorismate mutase / prephenate dehydratase: YSA_02238.
3) Phenylpyruvate <=> L-Phenylalanine. L-Phenylalanine + 2-Oxoglutarate <=> Phenylpyruvate + L-Glutamate (R00694, EC 2.6.1.57, 2.6.1.9). Catalysed by histidinol-phosphate aminotransferase: YSA_07019; aromatic-amino-acid transaminase: YSA_00207, YSA_01878.

Tyrosine biosynthesis, chorismate => arogenate => tyrosine (module M00040, complete in this genome):
1) Chorismate <=> Prephenate. Reaction R01715 (YSA_04196, YSA_02238), as in step 1 of module M00024.
2) Prephenate <=> L-Arogenate. Oxaloacetate + L-Arogenate <=> L-Aspartate + Prephenate (R01731, EC 2.6.1.57). Catalysed by aromatic-amino-acid transaminase: YSA_00207, YSA_01878.
3) L-Arogenate <=> L-Tyrosine. L-Arogenate + NAD+ <=> L-Tyrosine + CO2 + NADH + H+ (R00732, EC 1.3.1.43). Catalysed by cyclohexadieny/prephenate dehydrogenase / 3-phosphoshikimate 1-carboxyvinyltransferase: YSA_02236.

Proline biosynthesis, glutamate => proline (module M00015, complete in this genome):
1) L-Glutamate <=> L-Glutamyl 5-phosphate. ATP + L-Glutamate <=> ADP + L-Glutamyl 5-phosphate (R00239, EC 2.7.2.11). Catalysed by glutamate 5-kinase: YSA_06450.
2) L-Glutamyl 5-phosphate <=> L-Glutamate 5-semialdehyde. L-Glutamate 5-semialdehyde + Orthophosphate + NADP+ <=> L-Glutamyl 5-phosphate + NADPH + H+ (R03313, EC 1.2.1.41). Catalysed by glutamate-5-semialdehyde dehydrogenase: YSA_03730.
3) L-Glutamate 5-semialdehyde <=> (S)-1-Pyrroline-5-carboxylate. L-Glutamate 5-semialdehyde <=> (S)-1-Pyrroline-5-carboxylate + H2O (R03314). Non-enzymatic.
4) (S)-1-Pyrroline-5-carboxylate <=> L-Proline. L-Proline + NADP+ <=> (S)-1-Pyrroline-5-carboxylate + NADPH + H+ (R01251, EC 1.5.1.2). Catalysed by pyrroline-5-carboxylate reductase: YSA_04327.

UDP-Glc biosynthesis, Glc => UDP-Glc (module M00549, complete in this genome):
1) alpha-D-Glucose <=> alpha-D-Glucose 6-phosphate. ATP + alpha-D-Glucose <=> ADP + alpha-D-Glucose 6-phosphate (R01786, EC 2.7.1.2). Catalysed by glucokinase: YSA_07102.
2) alpha-D-Glucose 6-phosphate <=> D-Glucose 1-phosphate. D-Glucose 1-phosphate <=> alpha-D-Glucose 6-phosphate (R00959, EC 5.4.2.2). Catalysed by phosphoglucomutase: YSA_00178; phosphomannomutase / phosphoglucomutase: YSA_02215, YSA_04816.
3) D-Glucose 1-phosphate <=> UDP-glucose. UTP + D-Glucose 1-phosphate <=> Diphosphate + UDP-glucose (R00289, EC 2.7.7.9). Catalysed by UTP--glucose-1-phosphate uridylyltransferase: YSA_09267.

Betaine biosynthesis, choline => betaine (module M00555, complete in this genome):
1) Choline <=> Betaine aldehyde. Choline + Acceptor <=> Betaine aldehyde + Reduced acceptor (R01025, EC 1.1.99.1). Catalysed by choline dehydrogenase: YSA_04239.
2) Betaine aldehyde <=> Betaine. Betaine aldehyde + NAD+ + H2O <=> Betaine + NADH + 2 H+ (R02565, EC 1.2.1.8). Catalysed by betaine-aldehyde dehydrogenase: YSA_04237, YSA_06488. Alternatively: Betaine aldehyde + NADP+ + H2O <=> Betaine + NADPH + 2 H+ (R02566, EC 1.2.1.8). Catalysed by betaine-aldehyde dehydrogenase: YSA_04237, YSA_06488.

Phosphatidylethanolamine (PE) biosynthesis, PA => PS => PE (module M00093, complete in this genome):
1) Phosphatidate <=> CDP-diacylglycerol. CTP + Phosphatidate <=> Diphosphate + CDP-diacylglycerol (R01799, EC 2.7.7.41). Catalysed by phosphatidate cytidylyltransferase: YSA_02571.
2) CDP-diacylglycerol <=> Phosphatidylserine. CDP-diacylglycerol + L-Serine <=> CMP + Phosphatidylserine (R01800, EC 2.7.8.8). Catalysed by CDP-diacylglycerol---serine O-phosphatidyltransferase: YSA_09482; CDP-diacylglycerol---serine O-phosphatidyltransferase: YSA_03305.
3) Phosphatidylserine <=> Phosphatidylethanolamine. Phosphatidylserine <=> Phosphatidylethanolamine + CO2 (R02055, EC 4.1.1.65). Catalysed by phosphatidylserine decarboxylase: YSA_03925.

Arginine biosynthesis, ornithine => arginine (module M00844, complete in this genome):
1) Carbamoyl phosphate + L-Ornithine <=> L-Citrulline. Carbamoyl phosphate + L-Ornithine <=> Orthophosphate + L-Citrulline (R01398, EC 2.1.3.3). Catalysed by ornithine carbamoyltransferase: YSA_07081, YSA_07234.
2) L-Citrulline + L-Aspartate <=> N-(L-Arginino)succinate. ATP + L-Citrulline + L-Aspartate <=> AMP + Diphosphate + N-(L-Arginino)succinate (R01954, EC 6.3.4.5). Catalysed by argininosuccinate synthase: YSA_07257.
3) N-(L-Arginino)succinate <=> L-Arginine + Fumarate. N-(L-Arginino)succinate <=> Fumarate + L-Arginine (R01086, EC 4.3.2.1). Catalysed by argininosuccinate lyase: YSA_05369.

UDP-QuiNAc biosynthesis, UDP-GlcNAc => UDP-QuiNAc (module M01009, complete in this genome):
1) UDP-N-acetyl-alpha-D-glucosamine <=> UDP-2-acetamido-4-dehydro-2,6-dideoxyglucose. UDP-N-acetyl-alpha-D-glucosamine <=> UDP-2-acetamido-4-dehydro-2,6-dideoxyglucose + H2O (R10266, EC 4.2.1.135). Catalysed by UDP-N-acetylglucosamine 4,6-dehydratase: YSA_02152.
2) UDP-2-acetamido-4-dehydro-2,6-dideoxyglucose <=> UDP-2-acetamido-2,6-dideoxy-alpha-D-glucose. UDP-2-acetamido-4-dehydro-2,6-dideoxyglucose + NADPH + H+ <=> UDP-2-acetamido-2,6-dideoxy-alpha-D-glucose + NADP+ (R12556, EC 1.1.1.426). Catalysed by UDP-N-acetyl-alpha-D-quinovosamine dehydrogenase: YSA_02157. Alternatively: UDP-2-acetamido-4-dehydro-2,6-dideoxyglucose + NADH + H+ <=> UDP-2-acetamido-2,6-dideoxy-alpha-D-glucose + NAD+ (R12760, EC 1.1.1.426). Catalysed by UDP-N-acetyl-alpha-D-quinovosamine dehydrogenase: YSA_02157.

GDP-Man biosynthesis, Fru-6P => GDP-Man (module M01000, complete in this genome):
1) D-Fructose 6-phosphate <=> D-Mannose 6-phosphate. D-Mannose 6-phosphate <=> D-Fructose 6-phosphate (R00772, EC 5.3.1.8). Catalysed by mannose-1-phosphate guanylyltransferase / mannose-6-phosphate isomerase: YSA_02217, YSA_03114.
2) D-Mannose 6-phosphate <=> D-Mannose 1-phosphate (R01818, EC 5.4.2.8). Catalysed by phosphomannomutase / phosphoglucomutase: YSA_02215, YSA_04816.
3) D-Mannose 1-phosphate <=> GDP-mannose. GTP + D-Mannose 1-phosphate <=> Diphosphate + GDP-mannose (R00885, EC 2.7.7.13). Catalysed by mannose-1-phosphate guanylyltransferase / mannose-6-phosphate isomerase: YSA_02217, YSA_03114.

GDP-6-deoxy-Tal biosynthesis, GDP-Man => GDP-6-deoxy-Tal (module M01019, complete in this genome):
1) GDP-mannose <=> GDP-4-dehydro-6-deoxy-D-mannose. GDP-mannose <=> GDP-4-dehydro-6-deoxy-D-mannose + H2O (R00888, EC 4.2.1.47). Catalysed by GDPmannose 4,6-dehydratase: YSA_02165.
2) GDP-4-dehydro-6-deoxy-D-mannose <=> GDP-6-deoxy-D-talose. GDP-6-deoxy-D-talose + NAD+ <=> GDP-4-dehydro-6-deoxy-D-mannose + NADH + H+ (R03396, EC 1.1.1.135). Catalysed by GDP-6-deoxy-D-talose 4-dehydrogenase: YSA_02163. Alternatively: GDP-6-deoxy-D-talose + NADP+ <=> GDP-4-dehydro-6-deoxy-D-mannose + NADPH + H+ (R03398, EC 1.1.1.135). Catalysed by GDP-6-deoxy-D-talose 4-dehydrogenase: YSA_02163.

Cysteine biosynthesis, serine => cysteine (module M00021, complete in this genome):
1) L-Serine <=> O-Acetyl-L-serine. L-Serine + Acetyl-CoA <=> O-Acetyl-L-serine + CoA (R00586, EC 2.3.1.30). Catalysed by serine O-acetyltransferase: YSA_05444, YSA_06767, YSA_07294, YSA_10595.
2) O-Acetyl-L-serine + Hydrogen sulfide <=> L-Cysteine. O-Acetyl-L-serine + Hydrogen sulfide <=> L-Cysteine + Acetate (R00897, EC 2.5.1.47). Catalysed by cysteine synthase: YSA_07758.

Glutathione biosynthesis, glutamate => glutathione (module M00118, complete in this genome):
1) L-Glutamate <=> gamma-L-Glutamyl-L-cysteine. ATP + L-Glutamate + L-Cysteine <=> ADP + Orthophosphate + gamma-L-Glutamyl-L-cysteine (R00894, EC 6.3.2.2). Catalysed by glutamate---cysteine ligase: YSA_05470; glutamate---cysteine ligase / carboxylate-amine ligase: YSA_10734.
2) gamma-L-Glutamyl-L-cysteine <=> Glutathione. ATP + gamma-L-Glutamyl-L-cysteine + Glycine <=> ADP + Orthophosphate + Glutathione (R00497, EC 6.3.2.3). Catalysed by glutathione synthase: YSA_04088.

Proline degradation, proline => glutamate (module M00970, complete in this genome):
1) L-Proline <=> (S)-1-Pyrroline-5-carboxylate. L-Proline + Quinone <=> (S)-1-Pyrroline-5-carboxylate + Hydroquinone (R01253, EC 1.5.5.2). Catalysed by RHH-type transcriptional regulator, proline utilization regulon repressor / proline dehydrogenase / delta 1-pyrroline-5-carboxylate dehydrogenase: YSA_03990.
2) (S)-1-Pyrroline-5-carboxylate <=> L-Glutamate 5-semialdehyde. L-Glutamate 5-semialdehyde <=> (S)-1-Pyrroline-5-carboxylate + H2O (R03314). Non-enzymatic.
3) L-Glutamate 5-semialdehyde <=> L-Glutamate. L-Glutamate 5-semialdehyde + NADP+ + H2O <=> L-Glutamate + NADPH + H+ (R13148, EC 1.2.1.88). Catalysed by RHH-type transcriptional regulator, proline utilization regulon repressor / proline dehydrogenase / delta 1-pyrroline-5-carboxylate dehydrogenase: YSA_03990.

Cobalamin biosynthesis, anaerobic, uroporphyrinogen III => sirohydrochlorin => cobyrinate a,c-diamide (module M00924, partly present):
1) Uroporphyrinogen III <=> Precorrin 2. Reaction R03194 (YSA_08776, YSA_01606, YSA_05376), as in step 6 of module M00846.
2) Precorrin 2 <=> Sirohydrochlorin. Reaction R03947 (YSA_08776), as in step 7 of module M00846.
3) Sirohydrochlorin <=> Cobalt-sirohydrochlorin. Reaction R05807. No gene is listed for this step.
4) Cobalt-sirohydrochlorin <=> Cobalt-factor III. Cobalt-sirohydrochlorin + S-Adenosyl-L-methionine <=> Cobalt-factor III + S-Adenosyl-L-homocysteine (R05808, EC 2.1.1.151). Catalysed by precorrin-2/cobalt-factor-2 C20-methyltransferase: YSA_03769.
5) Cobalt-factor III <=> Cobalt-precorrin 4. S-Adenosyl-L-methionine + Cobalt-factor III + Reduced acceptor <=> S-Adenosyl-L-homocysteine + Cobalt-precorrin 4 + Acceptor (R11580, EC 2.1.1.272). Catalysed by cobalt-precorrin 5A hydrolase / cobalt-factor III methyltransferase / precorrin-3B C17-methyltransferase: YSA_03767.
6) Cobalt-precorrin 4 <=> Cobalt-precorrin 5A. Cobalt-precorrin 4 + S-Adenosyl-L-methionine <=> Cobalt-precorrin 5A + S-Adenosyl-L-homocysteine (R05810, EC 2.1.1.271). Catalysed by precorrin-4/cobalt-precorrin-4 C11-methyltransferase: YSA_11212.
7) Cobalt-precorrin 5A <=> Cobalt-precorrin 5B. Cobalt-precorrin 5A + H2O <=> Cobalt-precorrin 5B + Acetaldehyde (R07772, EC 3.7.1.12). Catalysed by cobalt-precorrin 5A hydrolase: YSA_11210; cobalt-precorrin 5A hydrolase / cobalt-factor III methyltransferase / precorrin-3B C17-methyltransferase: YSA_03767.
8) Cobalt-precorrin 5B <=> Cobalt-precorrin 6. Cobalt-precorrin 5B + S-Adenosyl-L-methionine <=> Cobalt-precorrin 6 + S-Adenosyl-L-homocysteine (R07773, EC 2.1.1.195). Catalysed by cobalt-precorrin-5B (C1)-methyltransferase: YSA_03778.
9) Cobalt-precorrin 6 <=> Cobalt-dihydro-precorrin 6. Cobalt-precorrin 6 + NADH + H+ <=> Cobalt-dihydro-precorrin 6 + NAD+ (R05812, EC 1.3.1.106). Catalysed by precorrin-6A/cobalt-precorrin-6A reductase: YSA_03780.
10) Cobalt-dihydro-precorrin 6 <=> Cobalt-precorrin 7. Cobalt-dihydro-precorrin 6 + S-Adenosyl-L-methionine <=> Cobalt-precorrin 7 + S-Adenosyl-L-homocysteine + CO2 (R07774, EC 2.1.1.196). Catalysed by precorrin-6B C5,15-methyltransferase / cobalt-precorrin-6B C5,C15-methyltransferase: YSA_03776.
11) Cobalt-precorrin 7 <=> Cobalt-precorrin 8. Cobalt-precorrin 7 + S-Adenosyl-L-methionine <=> Cobalt-precorrin 8 + S-Adenosyl-L-homocysteine (R07775, EC 2.1.1.289). Catalysed by precorrin-6B C5,15-methyltransferase / cobalt-precorrin-6B C5,C15-methyltransferase: YSA_03776.
12) Cobalt-precorrin 8 <=> Cobyrinate (R05814, EC 5.4.99.60). Catalysed by precorrin-8X/cobalt-precorrin-8 methylmutase: YSA_03770.
13) Cobyrinate <=> Cob(II)yrinate a,c diamide. Cobyrinate + 2 L-Glutamine + 2 ATP + 2 H2O <=> Cob(II)yrinate a,c diamide + 2 L-Glutamate + 2 ADP + 2 Orthophosphate (R05815, EC 6.3.5.11). Catalysed by cobyrinic acid a,c-diamide synthase: YSA_02433.

Tetrahydrofolate biosynthesis, GTP => THF (module M00126, partly present):
1) GTP <=> Formamidopyrimidine nucleoside triphosphate. Reaction R00428 (YSA_00545, YSA_02104, YSA_11080), as in step 1 of module M00988.
2) Formamidopyrimidine nucleoside triphosphate <=> 2,5-Diaminopyrimidine nucleoside triphosphate. Reaction R05046 (YSA_00545, YSA_02104, YSA_11080), as in step 2 of module M00988.
3) 2,5-Diaminopyrimidine nucleoside triphosphate <=> 2,5-Diamino-6-(5'-triphosphoryl-3',4'-trihydroxy-2'-oxopentyl)-amino-4-oxopyrimidine. Reaction R05048 (YSA_00545, YSA_02104, YSA_11080), as in step 3 of module M00988.
4) 2,5-Diamino-6-(5'-triphosphoryl-3',4'-trihydroxy-2'-oxopentyl)-amino-4-oxopyrimidine <=> 7,8-Dihydroneopterin 3'-triphosphate. Reaction R04639 (YSA_00545, YSA_02104, YSA_11080), as in step 4 of module M00988.
5) 7,8-Dihydroneopterin 3'-triphosphate <=> Dihydroneopterin phosphate. Reaction R04638. No gene is listed for this step.
6) Dihydroneopterin phosphate <=> 7,8-Dihydroneopterin. Reaction R04621. No gene is listed for this step.
7) 7,8-Dihydroneopterin <=> 6-(Hydroxymethyl)-7,8-dihydropterin. 7,8-Dihydroneopterin <=> Glycolaldehyde + 6-(Hydroxymethyl)-7,8-dihydropterin (R03504, EC 4.1.2.25). Catalysed by 7,8-dihydroneopterin aldolase/epimerase/oxygenase: YSA_05795.
8) 6-(Hydroxymethyl)-7,8-dihydropterin <=> 6-Hydroxymethyl-7,8-dihydropterin diphosphate. ATP + 6-(Hydroxymethyl)-7,8-dihydropterin <=> AMP + 6-Hydroxymethyl-7,8-dihydropterin diphosphate (R03503, EC 2.7.6.3). Catalysed by 2-amino-4-hydroxy-6-hydroxymethyldihydropteridine diphosphokinase: YSA_03356, YSA_05797.
9) From the product of step 7: 6-(Hydroxymethyl)-7,8-dihydropterin <=> Dihydropteroate. 6-(Hydroxymethyl)-7,8-dihydropterin + 4-Aminobenzoate <=> Dihydropteroate + H2O (R03066, EC 2.5.1.15). Catalysed by dihydropteroate synthase: YSA_03401.
10) From the product of step 8: 6-Hydroxymethyl-7,8-dihydropterin diphosphate <=> Dihydropteroate. 6-Hydroxymethyl-7,8-dihydropterin diphosphate + 4-Aminobenzoate <=> Diphosphate + Dihydropteroate (R03067, EC 2.5.1.15). Catalysed by dihydropteroate synthase: YSA_03401.
11) Dihydropteroate <=> Dihydrofolate. ATP + Dihydropteroate + L-Glutamate <=> ADP + Orthophosphate + Dihydrofolate (R02237, EC 6.3.2.12, 6.3.2.17). Catalysed by dihydrofolate synthase / folylpolyglutamate synthase: YSA_01832.
12) Dihydrofolate <=> Tetrahydrofolate. Tetrahydrofolate + NAD+ <=> Dihydrofolate + NADH + H+ (R00936, EC 1.5.1.3). Catalysed by dihydrofolate reductase: YSA_04399; dihydromonapterin reductase / dihydrofolate reductase: YSA_03200. Alternatively: Tetrahydrofolate + NADP+ <=> Dihydrofolate + NADPH + H+ (R00939, EC 1.5.1.3). Catalysed by dihydrofolate reductase: YSA_04399; dihydromonapterin reductase / dihydrofolate reductase: YSA_03200.

Cobalamin biosynthesis, aerobic, uroporphyrinogen III => precorrin 2 => cobyrinate a,c-diamide (module M00925, partly present):
1) Uroporphyrinogen III <=> Precorrin 2. Reaction R03194 (YSA_08776, YSA_01606, YSA_05376), as in step 6 of module M00846.
2) Precorrin 2 <=> Precorrin 3A. S-Adenosyl-L-methionine + Precorrin 2 <=> S-Adenosyl-L-homocysteine + Precorrin 3A + H+ (R03948, EC 2.1.1.130). Catalysed by precorrin-2/cobalt-factor-2 C20-methyltransferase: YSA_03769.
3) Precorrin 3A <=> Precorrin 3B. Precorrin 3A + Oxygen + NADH + H+ <=> Precorrin 3B + NAD+ + H2O (R05217, EC 1.14.13.83). Catalysed by precorrin-3B synthase: YSA_03772.
4) Precorrin 3B <=> Precorrin 4. S-Adenosyl-L-methionine + Precorrin 3B <=> S-Adenosyl-L-homocysteine + Precorrin 4 (R05180, EC 2.1.1.131). Catalysed by cobalt-precorrin 5A hydrolase / cobalt-factor III methyltransferase / precorrin-3B C17-methyltransferase: YSA_03767.
5) Precorrin 4 <=> Precorrin 5. S-Adenosyl-L-methionine + Precorrin 4 <=> S-Adenosyl-L-homocysteine + Precorrin 5 (R05181, EC 2.1.1.133). Catalysed by precorrin-4/cobalt-precorrin-4 C11-methyltransferase: YSA_11212.
6) Precorrin 5 <=> Precorrin 6X. Precorrin 6X + Acetate + S-Adenosyl-L-homocysteine <=> Precorrin 5 + S-Adenosyl-L-methionine + H2O (R05219, EC 2.1.1.152). Catalysed by precorrin-6A synthase: YSA_09357.
7) Precorrin 6X <=> Precorrin 6Y. Precorrin 6Y + NADP+ <=> Precorrin 6X + NADPH + H+ (R05150, EC 1.3.1.54). Catalysed by precorrin-6A/cobalt-precorrin-6A reductase: YSA_03780.
8) Precorrin 6Y <=> Precorrin 8X. 2 S-Adenosyl-L-methionine + Precorrin 6Y <=> 2 S-Adenosyl-L-homocysteine + Precorrin 8X + CO2 (R05149, EC 2.1.1.132). Catalysed by precorrin-6B C5,15-methyltransferase / cobalt-precorrin-6B C5,C15-methyltransferase: YSA_03776.
9) Precorrin 8X <=> Hydrogenobyrinate (R05177, EC 5.4.99.61). Catalysed by precorrin-8X/cobalt-precorrin-8 methylmutase: YSA_03770.
10) Hydrogenobyrinate <=> Hydrogenobyrinate a,c diamide. Hydrogenobyrinate + 2 L-Glutamine + 2 ATP + 2 H2O <=> Hydrogenobyrinate a,c diamide + 2 Orthophosphate + 2 L-Glutamate + 2 ADP (R05224, EC 6.3.5.9). Catalysed by cobyrinic acid a,c-diamide synthase: YSA_02433.
11) Hydrogenobyrinate a,c diamide <=> Cob(II)yrinate a,c diamide. Hydrogenobyrinate a,c diamide + Cobalt ion + ATP + H2O <=> Cob(II)yrinate a,c diamide + Orthophosphate + ADP + H+ (R05227, EC 6.6.1.2). Catalysed by cobaltochelatase CobN: YSA_00004.

Reductive citrate cycle (Arnon-Buchanan cycle) (module M00173, partly present):
1) Acetyl-CoA <=> Pyruvate. Reaction R01196 or R10866. No gene is listed for this step.
2) Pyruvate <=> Phosphoenolpyruvate. ATP + Pyruvate + H2O <=> AMP + Phosphoenolpyruvate + Orthophosphate (R00199, EC 2.7.9.2). Catalysed by pyruvate, water dikinase: YSA_01620.
3) Phosphoenolpyruvate <=> Oxaloacetate. Orthophosphate + Oxaloacetate <=> H2O + Phosphoenolpyruvate + CO2 (R00345, EC 4.1.1.31). Catalysed by phosphoenolpyruvate carboxylase: YSA_02639.
* Alternative to steps 2-3: Pyruvate <=> Oxaloacetate. ATP + Pyruvate + HCO3- <=> ADP + Orthophosphate + Oxaloacetate (R00344, EC 6.4.1.1). Catalysed by pyruvate carboxylase subunit A: YSA_04929; pyruvate carboxylase subunit B: YSA_04928.
4) Oxaloacetate <=> (S)-Malate. Reaction R00342 (YSA_06385), as in step 10 of module M00009.
5) (S)-Malate <=> Fumarate. Reaction R01082 (YSA_06885, YSA_02264, YSA_06982), as in step 9 of module M00009.
6) Fumarate <=> Succinate. Reaction R02164 (YSA_08437, YSA_08439, YSA_08434, YSA_08435), as in step 8 of module M00009.
7) Succinate <=> Succinyl-CoA. Reaction R00405 (YSA_08447, YSA_08445), as in step 7 of module M00009.
8) Succinyl-CoA <=> 2-Oxoglutarate. Reaction R01197. No gene is listed for this step.
9) 2-Oxoglutarate <=> Isocitrate. Reaction R00267 (YSA_08745, YSA_08749), as in step 3 of module M00009.
